One subsystem of AGORA2 Streptococcus sanguinis VMC66, a genome-scale metabolic model of Streptococcus sanguinis VMC66, version 2.01: 7 reactions and 19 genes.

1. 3, 4-Dihydroxyphenylethyleneglycol:NAD+ Oxidoreductase, EC 1.1.1.1
   3,4-Dihydroxymandelaldehyde + H+ + NADH ⇌ 3,4-Dihydroxyphenylethyleneglycol + NAD+  (cytosol)
   Genes: WP_002896393.1 or HMPREF9398_RS10620 or HMPREF9398_RS08065 or HMPREF9398_RS01845 or HMPREF9398_RS03700

2. prephenate dehydrogenase, EC 1.3.1.12
   NAD+ + Prephenate → 3-(4-hydroxyphenyl)pyruvate + CO2 + NADH  (cytosol)
   Genes: 888825.3.261_15.peg

3. 4-Hydroxyphenylpyruvate:oxygen oxidoreductase (decarboxylating)
   2 3-(4-hydroxyphenyl)pyruvate + O2 → 2 4-hydroxyphenylacetate + 2 CO2  (cytosol)
   Genes: WP_002896551.1 or HMPREF9398_RS01275

4. Tyrosine Transaminase, EC 2.6.1.1, 2.6.1.5, 2.6.1.57, 2.6.1.9
   2-Oxoglutarate + L-tyrosine ⇌ 3-(4-hydroxyphenyl)pyruvate + L-glutamate  (cytosol)
   Genes: 888825.3.1984_18.peg or 888825.3.285_20.peg or 888825.3.342_21.peg

5. PrephenateNADP+ oxidoreductase(decarboxylating), EC 1.3.1.13
   NADP+ + Prephenate → 3-(4-hydroxyphenyl)pyruvate + CO2 + NADPH  (cytosol)
   Genes: WP_002895096.1 or HMPREF9398_RS06140

6. ATP:[protein]-L-tyrosine O-phosphotransferase (receptor-type)
   ATP + H+ + Protein tyrosine ⇌ Protein Tyrosine Phosphate + ADP  (cytosol)
   Genes: WP_002893495.1 or WP_002896387.1 or HMPREF9398_RS08495 or HMPREF9398_RS07085 or WP_002894289.1

7. Catechol O-Methyltransferase, EC 2.1.1.6
   S-Adenosyl-L-methionine + Tyramine → N-methyltyraminium + S-Adenosyl-L-homocysteine + H+  (cytosol)
   Genes: HMPREF9398_RS01620

Subsystem: Tyrosine metabolism